333849.47 (emmamglass/PATHGENN): Chloroalkane and chloroalkene degradation
Organism: Enterococcus faecium DO
9 reactions and 10 genes.
The model file names no subsystems; reactions are grouped by the subsystem or pathway that their identifiers have in BiGG, VMH, KEGG or MetaCyc, so a group may be only a fragment of its pathway.
The model names genes by KEGG entries, such as sult:FA592_00015. These are probably homologs, not this organism's own genes.

1. rxn03790 (rxn03790_c), EC 1.97.1.8
   PCE + H+ <=> TCE + Cl-  (cytosol)
   Genes: sult:FA592_00015

2. rxn03792 (rxn03792_c), EC 1.97.1.8
   TCE + H+ <=> cis-1,2-Dichloroethene + Cl-  (cytosol)
   Genes: sult:FA592_00015

3. rxn03791 (rxn03791_c), EC 1.97.1.8
   H+ + TCE <=> trans-1,2-Dichloroethene + Cl-  (cytosol)
   Genes: sult:FA592_00015

4. cis-1,3-Dichloropropene chlorohydrolase (rxn03669_c), EC 3.8.1.5
   cis-1,3-Dichloropropene + H2O <=> H+ + Cl- + cis-3-Chloro-2-propene-1-ol  (cytosol)
   Genes: dia:Dtpsy_1592

5. 1,2-Dichloroethane halidohydrolase (rxn03596_c), EC 3.8.1.5
   Dutch liquid + H2O <=> 2-Chloroethanol + H+ + Cl-  (cytosol)
   Genes: dia:Dtpsy_1592

6. trans-1,3-Dichloropropene chlorohydrolase (rxn03668_c), EC 3.8.1.5
   trans-1,3-Dichloropropene + H2O <=> trans-3-Chloro-2-propene-1-ol + H+ + Cl-  (cytosol)
   Genes: dia:Dtpsy_1592

7. cis-3-Chloro-2-propene-1-ol:NAD+ oxidoreductase (rxn14089_c), EC 1.1.1.1
   cis-3-Chloro-2-propene-1-ol + NAD <=> cis-3-Chloroallyl aldehyde + NADH + H+  (cytosol)
   Genes: reh:H16_B1699 or efc:EFAU004_00331 or lros:LROSL1_0248 or bal:BACI_c34570 or efc:EFAU004_00239

8. Reduced Ferredoxin:Acetylene Oxidoreductase (Atp-Hydrolysing) (rxn06926_c), EC 1.18.6.1
   Ethyne + H2O + ATP + H+ + Reducedferredoxin <=> Ethylene + ADP + Phosphate + Oxidizedferredoxin  (cytosol)
   Genes: tid:Thein_1049 or pdu:PDUR_13315

9. Formaldehyde dehydrogenase (rxn33272_c), EC 1.2.1.46
   H2O + NAD + Formaldehyde <=> NADH + Formate + 2 H+  (cytosol)
   Genes: malk:MalAC0309_0109